Xenobiotics metabolism in Streptococcus dysgalactiae subsp equisimilis AC 2713
Subsystem of AGORA2 Streptococcus dysgalactiae subsp equisimilis AC 2713, a genome-scale metabolic model of Streptococcus dysgalactiae subsp equisimilis AC 2713, version 2.01. It holds 29 reactions and 24 genes.

reaction | equation | compartment | EC | gene rule | PMID
APOR: alcophosphamide:NAD+ oxidoreductase | Aldophosphamide + proton + Nicotinamide adenine dinucleotide - reduced ⇌ Alcophosphamide + Nicotinamide adenine dinucleotide | cytosol | - | SDSE_RS10960 or SDSE_RS10955 | -
CBZALDDH: 2-carboxybenzaldehyde dehydrogenase | Water + Nicotinamide adenine dinucleotide + o-Formylbenzoic acid ⇌ 2 proton + Nicotinamide adenine dinucleotide - reduced + Phthalate | cytosol | - | WP_015057585.1 or SDSE_RS15560 | -
CHNZALDL: Cyanohydrin benzaldehyde-lyase | Cyanohydrin ⇌ hydrogen cyanide + Ketone | cytosol | - | I6H74_RS08280 [WP_012767198.1] | -
CLPOR: cis-3-Chloro-2-propene-1-ol:NAD+ oxidoreductase | cis-3-Chloro-2-propene-1-ol + Nicotinamide adenine dinucleotide ⇌ cis-3-Chloroallyl aldehyde + proton + Nicotinamide adenine dinucleotide - reduced | cytosol | - | SDSE_RS10960 or SDSE_RS10955 | -
CMZNH: Cyromazine hydrolase | Cyclopropylmelamine + Water + proton ⇌ N-Cyclopropylammeline + Ammonium | cytosol | - | SDSE_RS19745 | -
CPAMLNH: N-Cyclopropylammeline Hydrolase | N-Cyclopropylammeline + Water + proton ⇌ N-Cyclopropylammelide + Ammonium | cytosol | - | SDSE_RS19745 | -
CPALDH: N-Cyclopropylammelide Hydrolase | N-Cyclopropylammelide + Water + proton ⇌ Cyanuric acid + Cyclopropylamine | cytosol | - | SDSE_RS19745 | -
DCMTHCL: Dichloromethane chloride-lyase (chloride-hydrolysing) | Dichloromethane + Water ⇌ 2 Hydrochloric Acid + formaldehyde | cytosol | - | SDSE_RS14950 or WP_003054013.1 | -
FALDOR: formaldehyde:NAD+ oxidoreductase (mycothiol-formylating) | formaldehyde + Mycothiol + Nicotinamide adenine dinucleotide ⇌ proton + Nicotinamide adenine dinucleotide - reduced + S-Formylmycothiol | cytosol | - | SDSE_RS15560 or WP_015057585.1 | -
DOFCAH: 5-deoxy-5-fluorocytidine aminohydrolase | 5-Deoxy-5-fluorocytidine + Water + proton ⇌ 5-Deoxy-5-fluorouridine + Ammonium | cytosol | - | SDSE_RS18060 | -
FASPH: N-Formimino-L-aspartate hydroxylase | N-Formimino-L-aspartate ⇌ Water + Imidazolone acetate | cytosol | - | SDSE_RS11715 or SDSE_RS16020 | -
FUMNPRT: 5-fluorouridine monophosphate:diphosphate phospho-alpha-D-ribosyl-transferase | 5-Fluorouracil + proton + 5-Phospho-alpha-D-ribose 1-diphosphate ⇌ 5-Fluorouridine monophosphate + Diphosphate | cytosol | - | SDSE_RS10870 or WP_015057182.1 | -
GRNDGH: SN38 glucuronide glucuronosohydrolase | Water + SN38 glucuronide ⇌ D-glucuronate + SN-38 | cytosol | - | WP_015057960.1 or SDSE_RS18745 | -
HCHAH: 2-Hydroxy-cyclohexan-1-one amidohydrolase | epsilon-Caprolactam + Water ⇌ 6-Aminohexanoate | cytosol | - | SDSE_RS16020 or SDSE_RS11715 | -
HMR_7005: 1, 2-Dihydronaphthalene-1, 2-Diol Dehydrogenase | 1,2-Dihydronaphthalene-1,2-Diol + Nicotinamide adenine dinucleotide phosphate → Naphthalene-1,2-Diol + proton + Nicotinamide adenine dinucleotide phosphate - reduced | cytosol | 1.3.1.20 | WP_015057907.1 | -
HMR_7038: Trichloroethanol:NAD+ Oxidoreductase | Chloral Hydrate + proton + Nicotinamide adenine dinucleotide - reduced → Trichloroethanol + Water + Nicotinamide adenine dinucleotide | cytosol | 1.1.1.1 | SDSE_RS10955 or SDSE_RS10960 | -
HMSALDOR: 4-Hydroxymethylsalicylaldehyde: NAD+ Oxidoreductase | 2-Hydroxy-4-hydroxymethyl-benzaldehyde + Water + Nicotinamide adenine dinucleotide ⇌ 4-Hydroxymethylsalicylate + 2 proton + Nicotinamide adenine dinucleotide - reduced | cytosol | - | WP_015057585.1 or SDSE_RS15560 | -
HNALDOR: 1-Hydroxy-2-naphthaldehyde: NAD+ Oxidoreductase | 1-Hydroxy-2-naphthaldehyde + Water + Nicotinamide adenine dinucleotide ⇌ 1-Hydroxy-2-naphthoate + 2 proton + Nicotinamide adenine dinucleotide - reduced | cytosol | - | WP_015057585.1 or SDSE_RS15560 | -
HPTHOOR: 4-hydroxy-5-phenyltetrahydro-1,3-oxazin-2-one:NAD+ oxidoreductase | 4-Hydroxy-5-phenyltetrahydro-1,3-oxazin-2-one + Nicotinamide adenine dinucleotide ⇌ 5-Phenyl-1,3-oxazinane-2,4-dione + proton + Nicotinamide adenine dinucleotide - reduced | cytosol | - | SDSE_RS10960 or SDSE_RS10955 | -
MDOCPPT: ATP:5-methyldeoxycytidine-5-phosphate phosphotransferase | ATP + Deoxy-5-methylcytidylate ⇌ 5-Methyldeoxycytidine diphosphate + ADP | cytosol | - | pyrH [WP_003049878.1] | -
MSALDOR: 3-Methylsalicylaldehyde: NAD+ Oxidoreductase | Water + 2-Hydroxy-3-methylbenzaldehyde + Nicotinamide adenine dinucleotide ⇌ 3-Methylsalicylate + 2 proton + Nicotinamide adenine dinucleotide - reduced | cytosol | - | WP_015057585.1 or SDSE_RS15560 | -
NPTHALDOR: 1-Naphthaldehyde: NAD+ Oxidoreductase | 1-Naphthaldehyde + Water + Nicotinamide adenine dinucleotide ⇌ alpha-Naphthoic acid + 2 proton + Nicotinamide adenine dinucleotide - reduced | cytosol | - | WP_015057585.1 or SDSE_RS15560 | -
NPTHLTOR: 2-Naphthaldehyde: NAD+ Oxidoreductase | 2-Naphthaldehyde + Water + Nicotinamide adenine dinucleotide ⇌ beta-Naphthoic acid + 2 proton + Nicotinamide adenine dinucleotide - reduced | cytosol | - | SDSE_RS15560 or WP_015057585.1 | -
PPDMCOR: 2-phenyl-1,3-propanediol monocarbamate:NAD+ oxidoreductase | 2-Phenyl-1,3-propanediol monocarbamate + Nicotinamide adenine dinucleotide ⇌ 3-Carbamoyl-2-phenylpropionaldehyde + proton + Nicotinamide adenine dinucleotide - reduced | cytosol | - | SDSE_RS10960 or SDSE_RS10955 | -
SMCNPT: ATP:streptomycin 6-phosphotransferase | ATP + Streptomycin ⇌ ADP + Streptomycin 6-phosphate | cytosol | - | WP_003053950.1 or SDSE_RS11380 | -
TCLPOR: trans-3-Chloro-2-propene-1-ol:NAD+ oxidoreductase | Nicotinamide adenine dinucleotide + trans-3-Chloro-2-propene-1-ol ⇌ proton + Nicotinamide adenine dinucleotide - reduced + trans-3-Chloroallyl aldehyde | cytosol | - | SDSE_RS10960 or SDSE_RS10955 | -
TDHBDOR: trans-1,2-dihydrobenzene-1,2-diol:NADP+ oxidoreductase | Nicotinamide adenine dinucleotide phosphate + trans-1,2-Dihydrobenzene-1,2-diol ⇌ Catechol + 2 proton + Nicotinamide adenine dinucleotide phosphate - reduced | cytosol | - | WP_015057907.1 | -
TIMNPOR: 6-thioinosine 5-monophosphate:NAD+ oxidoreductase | 6-Thioinosine 5-monophosphate + Water + Nicotinamide adenine dinucleotide ⇌ 6-Thioxanthine 5-monophosphate + proton + Nicotinamide adenine dinucleotide - reduced | cytosol | - | WP_012767688.1 | -
VMCNPT: ATP:viomycin O-phosphotransferase | ATP + Viomycin ⇌ ADP + proton + O-Phosphoviomycin | cytosol | - | I6H74_RS02475 [WP_003055714.1] or I6H74_RS06960 [WP_003057015.1] or WP_003060188.1 or SDSE_RS13120 | -